Model Exported from COBRA Toolbox (HerbertYao/algal-pcFBA): Amino acid metabolism: Cysteine and methionine metabolism
Organism: an organism or community that the file does not name
11 reactions and 12 genes.

- 2-Oxoglutarate + L-Cysteate <-> L-Glutamate + 3-Sulfopyruvate in the chloroplast. aspartate transaminase (EC 2.6.1.1), encoded by CHLREDRAFT_103841 or CHLREDRAFT_146923 or CHLREDRAFT_129557 or CHLREDRAFT_186959 or CHLREDRAFT_118364.
- H2O + N-Formylmethionine -> L-Methionine + Formate in the chloroplast. formylmethionine deformylase (EC 3.5.1.31), encoded by CHLREDRAFT_146702.
- Acetyl coenzyme A + L-Serine -> O-Acetyl-L-serine + CoA in the chloroplast. serine o-acetyltransferase (EC 2.3.1.30), encoded by CHLREDRAFT_205984.
- O-Acetyl-L-serine + Thiosulfate <-> H+ + Acetate + S-Sulfo-L-cysteine in the chloroplast. cysteine synthase (EC 2.5.1.47), encoded by CHLREDRAFT_189320 or CHLREDRAFT_196485.
- O-Acetyl-L-serine + Hydrogen selenide <-> 2 H+ + Acetate + Selenocysteine in the chloroplast. cysteine synthase (EC 2.5.1.47), encoded by CHLREDRAFT_189320 or CHLREDRAFT_196485.
- O-Acetyl-L-serine + Hydrogen sulfide -> H+ + Acetate + L-Cysteine in the chloroplast. cysteine synthase (EC 2.5.1.47), encoded by CHLREDRAFT_189320 or CHLREDRAFT_196485.
- L-Cysteine + O-Phospho-L-homoserine -> Orthophosphate + L-Cystathionine in the chloroplast. cystathionine gamma-synthase (EC 2.5.1.48), encoded by CHLREDRAFT_24268.
- H2O + L-Cystathionine -> H+ + Ammonia + Pyruvate + L-Homocysteine in the chloroplast. cystathionine beta-lyase (EC 4.4.1.8), encoded by CHLREDRAFT_260.
- L-Cysteine + Oxygen -> H+ + 3-Sulfino-L-alanine in the chloroplast. cysteine dioxygenase (EC 1.13.11.20), encoded by CHLREDRAFT_143892.
- 2-Oxoglutarate + 3-Sulfino-L-alanine -> L-Glutamate + 3-Sulfinopyruvate in the chloroplast. aspartate aminotransferase, glutamate forming (EC 2.6.1.1), encoded by CHLREDRAFT_186959.
- H2O + 3-Sulfinopyruvate -> H+ + Pyruvate + Sulfite in the chloroplast. 3-sulfinopyruvate hydrolase (spontaneous), chloroplast, no gene assigned.